Valine, leucine and isoleucine degradation in Xanthomonas oryzae pv. oryzae (strain KACC10331 / KXO85)
Subsystem of Path2Models BMID000000141611, a genome-scale metabolic model of Xanthomonas oryzae pv. oryzae (strain KACC10331 / KXO85). It holds 26 reactions and 28 genes.
The model assigns no subsystems; reactions are grouped by the KEGG pathway of their KEGG reaction, so a group may be only a fragment of its pathway. Arrows are two-way because the pipeline did not curate directions.

- acetoacetate + succinyl-CoA(5-) <=> acetoacetyl-CoA(4-) + succinate(2-) in the intracellular. succinyl-CoA:acetoacetate CoA-transferase (EC 2.8.3.5), encoded by XOO0798 or XOO0799.
- CoA + acetoacetyl-CoA(4-) <=> 2 acetyl-CoA(4-) in the intracellular. Acetyl-CoA:acetyl-CoA C-acetyltransferase (EC 2.3.1.16, 2.3.1.9), encoded by XOO1881 or XOO4084.
- acetoacetate + acetyl-CoA(4-) <=> (3S)-3-hydroxy-3-methylglutaryl-CoA(5-) in the intracellular. (S)-3-hydroxy-3-methylglutaryl-CoA acetoacetate-lyase (acetyl-CoA-forming) (EC 4.1.3.4), encoded by XOO2903.
- H2O + 3-methylglutaconyl-CoA <=> (3S)-3-hydroxy-3-methylglutaryl-CoA(5-) in the intracellular. (S)-3-Hydroxy-3-methylglutaryl-CoA hydro-lyase (trans-3-methylglutaconyl-CoA-forming) (EC 4.2.1.18), encoded by XOO2901.
- CoA + 2-methylacetoacetyl-CoA(4-) <=> acetyl-CoA(4-) + propionyl-CoA(4-) in the intracellular. acetyl-CoA:propanoyl-CoA 2-C-acetyltransferase (EC 2.3.1.16, 2.3.1.9), encoded by XOO2538.
- CoA + NAD(+) + (S)-methylmalonate semialdehyde <=> NADH(2-) + CO(2) + propionyl-CoA(4-) in the intracellular. (S)-Methylmalonate semialdehyde:NAD+ oxidoreductase (CoA-propanoylating) (EC 1.2.1.27), encoded by XOO1842.
- 2 H(+) + (S)-3-methyl-2-oxovalerate + Thiamine diphosphate <=> CO(2) + 2-Methyl-1-hydroxybutyl-TPP in the intracellular. R07603 (EC 1.2.4.4), encoded by XOO0722 or XOO2042.
- H(+) + [Dihydrolipoyllysine-residue (2-methylpropanoyl)transferase] S-(2-methylbutanoyl)dihydrolipoyllysine + Thiamine diphosphate <=> 2-Methyl-1-hydroxybutyl-TPP + Enzyme N6-(lipoyl)lysine in the intracellular. R07604 (EC 1.2.4.4), encoded by XOO0722 or XOO2042.
- H(+) + NADH(2-) + Enzyme N6-(lipoyl)lysine <=> dihydrolipoylprotein + NAD(+) in the intracellular. enzyme N6-(dihydrolipoyl)lysine:NAD+ oxidoreductase (EC 1.8.1.4), encoded by XOO0722 or XOO2042 or XOO2043 or XOO2044 or XOO0135 or XOO0720 or XOO4077 or XOO4078 or XOO4081.
- dihydrolipoylprotein + 2-methylbutanoyl-CoA <=> CoA + [Dihydrolipoyllysine-residue (2-methylpropanoyl)transferase] S-(2-methylbutanoyl)dihydrolipoyllysine in the intracellular. (S)-2-methylbutanoyl-CoA:enzyme N6-(dihydrolipoyl)lysine S-(2-methylbutanoyl)transferase (EC 2.3.1.168), encoded by XOO0722 or XOO2042.
- H2O + (3R)-beta-leucine zwitterion + NAD(+) <=> H(+) + NADH(2-) + NH4(+) + 3-oxo-4-methylpentanoate in the intracellular. (3R)-beta-leucine:NAD+ oxidoreductase(deaminating) (EC 1.4.1.9), encoded by XOO1883.
- H(+) + NADH(2-) + NH4(+) + 4-methyl-2-oxopentanoate <=> L-leucine zwitterion + H2O + NAD(+) in the intracellular. L-leucine:NAD+ oxidoreductase (deaminating) (EC 1.4.1.9), encoded by XOO1883 or XOO3624.
- 4-methyl-2-oxopentanoate + L-glutamate <=> L-leucine zwitterion + 2-oxoglutarate in the intracellular. L-Leucine:2-oxoglutarate aminotransferase (EC 2.6.1.42, 2.6.1.6, 2.6.1.67), encoded by XOO3624 or XOO1883.
- 3-methyl-2-oxobutanoate + L-glutamate <=> L-valine zwitterion + 2-oxoglutarate in the intracellular. L-Valine:2-oxoglutarate aminotransferase (EC 2.6.1.42, 2.6.1.6), encoded by XOO3624 or XOO1094 or XOO1883.
- 2-oxoglutarate + L-isoleucine zwitterion <=> (S)-3-methyl-2-oxovalerate + L-glutamate in the intracellular. L-Isoleucine:2-oxoglutarate aminotransferase (EC 2.6.1.42, 2.6.1.67), encoded by XOO3624 or XOO1883.
- H2O + L-isoleucine zwitterion + dioxygen <=> NH4(+) + hydrogen peroxide + (S)-3-methyl-2-oxovalerate in the intracellular. L-Isoleucine:oxygen oxidoreductase (deaminating) (EC 1.4.3.2), encoded by XOO3624.
- H(+) + NADH(2-) + NH4(+) + 3-methyl-2-oxobutanoate <=> L-valine zwitterion + H2O + NAD(+) in the intracellular. L-Valine:NAD+ oxidoreductase(deaminating) (EC 1.4.1.23, 1.4.1.9), encoded by XOO1883 or XOO1094 or XOO3624.
- 3-hydroxy-2-isobutyrate + NAD(+) <=> H(+) + NADH(2-) + (S)-methylmalonate semialdehyde in the intracellular. 3-Hydroxy-2-methylpropanoate:NAD+ oxidoreductase (EC 1.1.1.31, 1.1.1.35), encoded by XOO1848 or XOO1846.
- H2O + NAD(+) + (S)-methylmalonate semialdehyde <=> 2 H(+) + NADH(2-) + methylmalonate(2-) in the intracellular. (S)-Methylmalonate semialdehyde:NAD+ oxidoreductase (EC 1.2.1.3), encoded by XOO2240 or XOO3729.
- H(+) + NADH(2-) + 2-methylacetoacetyl-CoA(4-) <=> (2S,3S)-3-hydroxy-2-methylbutanoyl-CoA(4-) + NAD(+) in the intracellular. (2S,3S)-3-hydroxy-2-methylbutanoyl-CoA:NAD+ oxidoreductase (EC 1.1.1.178, 1.1.1.35), encoded by XOO1848.
- H2O + 2-methylbut-2-enoyl-CoA <=> (2S,3S)-3-hydroxy-2-methylbutanoyl-CoA(4-) in the intracellular. (2S,3S)-3-Hydroxy-2-methylbutanoyl-CoA hydro-liase (EC 4.2.1.17), encoded by XOO1848.
- L-alanine zwitterion + (S)-methylmalonate semialdehyde <=> (S)-3-aminoisobutyric acid zwitterion + pyruvate in the intracellular. L-Alanine:3-oxopropanoate aminotransferase (EC 2.6.1.18), encoded by XOO2793.
- H(+) + ADP + phosphate + 3-methylglutaconyl-CoA <=> ATP + 3-methylbut-2-enoyl-CoA + bicarbonate in the intracellular. 3-Methylcrotonoyl-CoA:carbon-dioxide ligase (ADP-forming) (EC 6.4.1.4), encoded by XOO4377 or XOO4378.
- H2O + 3-methylbut-2-enoyl-CoA <=> 3-hydroxyisovaleryl-CoA in the intracellular. 3-Hydroxyisopentyl-CoA hydro-lyase (EC 4.2.1.17), encoded by XOO1848.
- H(+) + isovaleryl-CoA + FAD <=> H(+) + FADH2 + 3-methylbut-2-enoyl-CoA in the intracellular. 3-methylbutanoyl-CoA:(acceptor) 2,3-oxidoreductase (EC 1.3.8.4, 1.3.8.7, 1.3.99.10, 1.3.99.3), encoded by XOO4379.
- H2O + methacrylyl-CoA <=> (S)-3-hydroxyisobutyryl-CoA in the intracellular. (S)-3-Hydroxyisobutyryl-CoA hydro-lyase (EC 4.2.1.17), encoded by XOO1848.

Genes: XOO0722, XOO2042, XOO2043, XOO2044, XOO0135, XOO0720, XOO4077, XOO4078, XOO4081, XOO1881, XOO4084, XOO2903, XOO0798, XOO0799, XOO1883, XOO2901, XOO4377, XOO4378, XOO1848, XOO4379, XOO3624, XOO1094, XOO2538, XOO1846, XOO2240, XOO3729, XOO1842, XOO2793